1410621.0 (lanl/friendlyNets), a genome-scale metabolic model of Lachnospiraceae bacterium AD3010: subsystems with one or two reactions
The model file names no subsystems; reactions are grouped by the subsystem or pathway that their identifiers have in BiGG, VMH, KEGG or MetaCyc, so a group may be only a fragment of its pathway.

S-adenosyl-L-methionine cycle I
- S-Ribosylhomocysteine -> Homocysteine + 4-5-dihydroxy-2-3-pentanedione in the cytosol. S-ribosylhomocysteine lyase (EC 4.4.1.21), encoded by MCX4269864.1.

superpathway of (Kdo)2-lipid A biosynthesis
- D-Arabinose5-phosphate <-> D-Ribulose5-phosphate in the cytosol. D-arabinose-5-phosphate aldose-ketose-isomerase (EC 5.3.1.13), encoded by MCX4268723.1.

(aminomethyl)phosphonate degradation
- H2O + PPi -> 2 Phosphate + H+ in the cytosol. diphosphate phosphohydrolase (EC 3.6.1.1), encoded by MCX4268116.1.

Taurine and hypotaurine metabolism
- ATP + Acetate <-> Acetylphosphate + ADP in the cytosol. ATP:acetate phosphotransferase (EC 2.7.2.1, 2.7.2.15), encoded by MCX4269514.1.
- Phosphate + Acetyl-CoA <-> CoA + Acetylphosphate in the cytosol. acetyl-CoA:phosphate acetyltransferase (EC 2.3.1.8), encoded by MCX4269515.1.

2-deoxy-D-glucose 6-phosphate degradation
- 2-Deoxy-D-gluconate + NAD <-> 3-Dehydro-2-deoxy-D-gluconate + NADH + H+ in the cytosol. 2-deoxy-D-gluconate 3-dehydrogenase (EC 1.1.1.125), encoded by MCX4270001.1.

Fatty Acid Degradation
- 2 Acetyl-CoA <-> Acetoacetyl-CoA + CoA in the cytosol. Acetyl-CoA:acetyl-CoA C-acetyltransferase (EC 2.3.1.9), encoded by MCX4267576.1 or MCX4267576.1.

Cyanoamino acid metabolism
- L-3-Cyanoalanine + L-Glutamate <-> gamma-Glutamyl-beta-cyanoalanine + H2O in the cytosol. (5-Glutamyl)-peptide:amino-acid 5-glutamyltransferase (EC 2.3.2.2), encoded by MCX4267256.1.

L-lysine biosynthesis I
- L-Aspartate4-semialdehyde + Pyruvate -> Dihydrodipicolinate + 2 H2O + H+ in the cytosol. L-Aspartate-4-semialdehyde hydro-lyase (adding pyruvate and cyclizing) (EC 4.2.1.52), encoded by MCX4269078.1.

Riboflavin metabolism
- Riboflavin + ATP -> FMN + ADP + H+ in the cytosol. ATP:riboflavin 5'-phosphotransferase (EC 2.7.1.26), encoded by MCX4269122.1.
- ATP + FMN -> PPi + FAD in the cytosol. ATP:FMN adenylyltransferase (EC 2.7.7.2), encoded by MCX4269122.1.

Aminobenzoate degradation
- Benzamide + H2O -> Benzoate + NH3 in the cytosol. Acylamide aminohydrolase (EC 3.5.1.4), encoded by MCX4270041.1.
- 4-Nitrophenyl phosphate + H2O -> PNP + Phosphate in the cytosol. 4-Nitrophenyl phosphate phosphohydrolase (EC 3.1.3.1, 3.1.3.2, 3.1.3.41), encoded by MCX4268763.1.

Phosphonate and phosphinate metabolism
- 3-Phosphonopyruvate + 2 H+ -> Phosphonoacetaldehyde + CO2 in the cytosol. 3-phosphonopyruvate carboxy-lyase (EC 4.1.1.82), encoded by MCX4268320.1.

superoxide radicals degradation
- O2 + H2O2 -> 2 O2- + 2 H+ in the cytosol. Superoxide:superoxide oxidoreductase (EC 1.15.1.1), encoded by MCX4269870.1.

rubber biosynthesis
- Farnesyldiphosphate + Isopentenyldiphosphate -> trans,trans,cis-Geranylgeranyl diphosphate + PPi + H+ in the cytosol. Farnesyl diphosphate:Isopentenyl diphosphate farnesyl cistransferase (EC 2.5.1.-), encoded by MCX4269399.1.

glycerol degradation V
- Glycerone + Phosphoenolpyruvate <-> Pyruvate + Glycerone-phosphate in the cytosol. Phosphoenolpyruvate:glycerone phosphotransferase (EC 2.7.1.121), encoded by MCX4269602.1 or MCX4268832.1.

ATP biosynthesis
- ADP [cytosol] + Phosphate [cytosol] + 4 H+ [extracellular space] <-> H2O [cytosol] + ATP [cytosol] + 3 H+ [cytosol]. F(1)-ATPase (EC 3.6.3.14, 7.1.2.2), encoded by MCX4269072.1 or MCX4269074.1 or MCX4269073.1 or (MCX4269071.1 and MCX4269068.1 and MCX4269076.1 and MCX4269069.1 and MCX4269067.1 and MCX4269070.1).

adenosylcobalamin biosynthesis II (aerobic)
- UroporphyrinogenIII + S-Adenosyl-L-methionine <-> Precorrin 1 + S-Adenosyl-homocysteine + H+ in the cytosol. S-adenosyl-L-methionine:uroporphyrinogen-III C-methyltransferase (EC 2.1.1.107), encoded by MCX4267211.1.
- S-Adenosyl-L-methionine + Precorrin 1 <-> S-Adenosyl-homocysteine + Precorrin 2 in the cytosol. S-adenosyl-L-methionine:precorrin-1 C-methyltransferase (EC 2.1.1.107), encoded by MCX4267211.1.

D-Alanine metabolism
- L-Alanine <-> D-Alanine in the cytosol. alanine racemase (EC 5.1.1.1), encoded by MCX4267523.1 or MCX4267644.1.
- ATP + 2 D-Alanine -> ADP + Phosphate + H+ + Ala-Ala in the cytosol. D-AlanineD-Alanine ligase (ADP-forming) (EC 6.3.2.4), encoded by MCX4270252.1.

Butanoate metabolism
- Acetoacetate + ATP + CoA -> PPi + AMP + H+ + Acetoacetyl-CoA in the cytosol. Acetoacetate:CoA ligase (AMP-forming) (EC 6.2.1.16), encoded by MCX4267522.1 or MCX4267972.1 or MCX4268298.1 or MCX4270064.1.

superpathway of methylglyoxal degradation
- D-Lactate + Ubiquinone-8 -> Pyruvate + Ubiquinol-8 in the cytosol. D-lactate dehydrogenase (EC 1.1.-.-, 1.1.2.4, 1.1.5.-), encoded by MCX4269641.1.

aerobic respiration I (cytochrome c)
- NADH + H+ + Ubiquinone-8 -> NAD + Ubiquinol-8 in the cytosol. dihydronicotinamide adenine dinucleotide-coenzyme Q reductase (EC 1.6.5.2, 1.6.5.3, 1.6.5.9), encoded by MCX4267206.1.
- Succinate + Ubiquinone-8 <-> Fumarate + Ubiquinol-8 in the cytosol. fumarate reductase complex (i.e. FRD, involved in anaerobic respiration, repressed in aerobic respiration) (EC 1.3.5.1, 1.3.99.1), encoded by MCX4267764.1.

ophiobolin F biosynthesis
- Geranylgeranyl diphosphate + Isopentenyldiphosphate -> pendp + PPi + H+ in the cytosol. geranylgeranyl-diphosphate:isopentenyl-diphosphate transtransferase (EC 2.5.1.81), encoded by MCX4268059.1.

Glycerolipid metabolism
- ATP + Glycerol -> ADP + H+ + Glycerol-3-phosphate in the cytosol. ATP:glycerol 3-phosphotransferase (EC 2.7.1.30), encoded by MCX4268442.1.
- NAD + Glycerol <-> NADH + H+ + D-Glyceraldehyde in the cytosol. Glycerol:NAD+ oxidoreductase (EC 1.1.1.-, 1.1.1.1, 1.1.1.21), encoded by MCX4268161.1 or MCX4268319.1.

Benzoate degradation
- 4-Carboxymuconolactone + H+ -> 3-oxoadipate-enol-lactone + CO2 in the cytosol. 4-Carboxymuconolactone carboxy-lyase (EC 4.1.1.44), encoded by MCX4267670.1.

long-chain fatty acid activation
- ATP + CoA + ocdca -> strcoa + PPi + AMP + H+ in the cytosol. acyl-coenzyme A ligase (EC 6.2.1.3), encoded by MCX4267522.1 or MCX4267972.1 or MCX4268298.1 or MCX4270064.1.
- ATP + CoA + Myristic acid -> PPi + AMP + H+ + Myristoyl-CoA in the cytosol. acyl-coenzyme A ligase (EC 6.2.1.3), encoded by MCX4267522.1 or MCX4267972.1 or MCX4268298.1 or MCX4270064.1.

Carbon fixation pathways in prokaryotes
- FADH2 + Fumarate -> FAD + Succinate + H+ in the cytosol. Succinate:(acceptor) oxidoreductase (EC 1.3.99.1), encoded by MCX4267764.1.

Styrene degradation
- Acrylamide + H2O -> Acrylate + NH3 in the cytosol. AMID5 (EC 3.5.1.4), encoded by MCX4270041.1.

9-decynoate biosynthesis
- Decanoate + ATP + ACP -> PPi + AMP + H+ + Decanoyl-ACP in the cytosol. acyl-[acyl-carrier-protein] synthetase  (n-C10:0) (EC 6.2.1.20), encoded by MCX4267971.1 or MCX4269687.1 or MCX4269510.1.

Tryptophan metabolism
- Indole-3-acetamide + H2O -> Indoleacetate + NH3 in the cytosol. Indole-3-acetamide amidohydrolase (EC 3.5.1.4), encoded by MCX4270041.1.
- 2-Amino-3-carboxymuconate semialdehyde -> Quinolinate + H2O in the cytosol. rxn02989, no gene assigned.

sedoheptulose bisphosphate bypass
- ATP + Sedoheptulose7-phosphate -> ADP + H+ + Sedoheptulose 1,7-bisphosphate in the cytosol. ATP:Sedoheptulose 7-phosphate 1-phosphotransferase (EC 2.7.1.11), encoded by MCX4268876.1 or MCX4267182.1 or MCX4269653.1.

enterobacterial common antigen biosynthesis
- dTDP-4-amino-4,6-dideoxy-D-galactose + 2-Oxoglutarate <-> L-Glutamate + dTDP-4-oxo-6-deoxy-D-glucose in the cytosol. dTDP-4-amino-4,6-dideoxy-D-galactose:2-oxoglutarate aminotransferase (EC 2.6.1.-, 2.6.1.33, 2.6.1.59), encoded by MCX4268813.1.
- UDP-N-acetylglucosamine + Undecaprenylphosphate -> UMP + Undecaprenyl diphospho N-acetyl-glucosamine in the cytosol. UDP-N-acetyl-D-glucosamine:undecaprenyl-phosphate N-acetyl-D-glucosamine phosphotransferase (EC 2.7.8.33), no gene assigned.

Xylene degradation
- NAD + CoA + Propanal <-> NADH + H+ + Propionyl-CoA in the cytosol. propanal:NAD+ oxidoreductase (CoA-acylating) (EC 1.2.1.-, 1.2.1.87), encoded by MCX4269031.1.

thiamine diphosphate biosynthesis I (E. coli)
- (2R,5Z)-4-methyl-5-[2-(phosphonatooxy)ethylidene]-2,5-dihydro-1,3-thiazole-2-carboxylate + 2 H+ + 4-Amino-2-methyl-5-diphosphomethylpyrimidine -> CO2 + PPi + Thiamine phosphate in the cytosol. thiamin phosphate synthase (EC 2.5.1.3), encoded by MCX4270487.1.

reductive acetyl coenzyme A pathway I (homoacetogenic bacteria)
- 2 Oxidized-ferredoxins + H2O + CO <-> 2 Reduced-ferredoxins + CO2 + 3 H+ in the cytosol. rxn40505_c0 (EC 1.2.7.4), encoded by MCX4267539.1.

methylerythritol phosphate pathway I
- Oxidized-flavodoxins + H2O + 1-Hydroxy-2-methyl-2-butenyl 4-diphosphate <-> Reduced-flavodoxins + 2 H+ + 2-C-methyl-D-erythritol2-4-cyclodiphosphate in the cytosol. rxn43581_c0 (EC 1.17.7.3), encoded by MCX4269405.1.

UDP-N-acetyl-beta-L-fucosamine biosynthesis
- UDP-2-acetamido-2,6-dideoxy-beta-L-talose <-> UDP-2-acetamido-2,6-dideoxy-L-galactose(2-) in the cytosol. UDP-2-acetamido-2,6-dideoxy-beta-L-talose 2-epimerase (EC 5.1.3.28), encoded by MCX4267478.1.

glycogen degradation I
- Phosphate + Maltotetraose -> Glucose-1-phosphate + Amylotriose in the cytosol. maltodextrin phosphorylase (EC 2.4.1.1), encoded by MCX4270305.1.

Lysine degradation
- 2-Oxo-6-aminocaproate -> delta1-Piperideine-2-carboxylate + H2O + H+ in the cytosol. 6-Amino-2-oxohexanoate cyclation, no gene assigned.

L-lysine degradation VII
- H2O2 + 2-Oxo-6-aminocaproate -> 5-Aminopentanoate + H2O + CO2 in the cytosol. RXN-8243, no gene assigned.

poly(ribitol phosphate) wall teichoic acid biosynthesis I (B. subtilis)
- UDP-N-acetyl-D-mannosamine + Undecaprenyl diphospho N-acetyl-glucosamine -> UDP + N-Acetyl-beta-D-mannosaminyl-1,4-N-acetyl-D- glucosaminyldiphosphoundecaprenol in the cytosol. UDP-N-acetyl-D-mannosamine:N-acetyl-beta-D-glucosaminyldiphosphoundecaprenol beta-1,4-N-acetylmannosaminyltransferase (EC 2.4.1.187), no gene assigned.

trehalose biosynthesis I
- UDP + Trehalose 6-phosphate -> UDP-glucose + D-glucose-6-phosphate in the cytosol. UDPglucose:D-glucose-6-phosphate 1-alpha-D-glucosyltransferase (EC 2.4.1.15), no gene assigned.

pyridoxal 5'-phosphate biosynthesis II
- L-Glutamine + ribose-5-phosphate + Glyceraldehyde3-phosphate -> 3 H2O + Phosphate + Pyridoxal phosphate + L-Glutamate + H+ in the cytosol. pyridoxal 5'-phosphate synthase (glutamine hydrolyzing) (EC 4.3.3.6), no gene assigned.

Tyrosine metabolism
- Pyruvate + L-Tyrosine -> L-Alanine + p-hydroxyphenylpyruvate in the cytosol. L-tyrosine:pyruvate aminotransferase (EC 2.6.1.58), no gene assigned.

mixed acid fermentation
- Phosphate + Oxaloacetate -> Phosphoenolpyruvate + H2CO3 in the cytosol. phosphate:oxaloacetate carboxy-lyase (phosphorylating) (EC 4.1.1.31), no gene assigned.

L-methionine biosynthesis I
- Dehydroalanine -> 2-iminiopropanoate in the cytosol. rxn41492_c0, no gene assigned.
- H2O + 2-iminiopropanoate -> NH3 + Pyruvate in the cytosol. rxn44493_c0, no gene assigned.

assimilatory sulfate reduction II
- 3 H2O + H2S + 6 Oxidized-ferredoxins -> 6 H+ + Sulfite + 6 Reduced-ferredoxins in the cytosol. SULFITE-REDUCTASE-FERREDOXIN-RXN (EC 1.8.7.1), no gene assigned.

L-cysteine degradation II
- L-Cysteine -> H+ + H2S + Dehydroalanine in the cytosol. rxn47875_c0, no gene assigned.

2-aminoethylphosphonate degradation III
- O2 + 2-Oxoglutarate + Ciliatine -> 1-Hydroxy-2-aminoethylphosphonate + CO2 + Succinate in the cytosol. (2-aminoethyl)phosphonate,2-oxoglutarate:oxygen oxidoreductase (1-hydroxylating) (EC 1.14.11.46), no gene assigned.
- O2 + 1-Hydroxy-2-aminoethylphosphonate -> Phosphate + Glycine + 2 H+ in the cytosol. 2-amino-1-hydroxyethylphosphonate:oxygen 1-oxidoreductase (glycine-forming) (EC 1.13.11.78), no gene assigned.